Metabolism of xenobiotics by cytochrome P450 in an organism or community that the file does not name
Subsystem of target_model_Cluster23_nrps_t1pks_lantipeptide (kaist-sbml/gem), a genome-scale metabolic model of an organism or community that the file does not name. It holds 29 reactions and 10 genes.

- H+ + Chloride + S-(1,2-Dichlorovinyl)glutathione <-> trichloroethene + Reduced glutathione in the cytoplasm. trichloroethene:glutathione S-(1,2-dichlorovinyl)transferase, encoded by XNR_RS07385 or XNR_RS26330 or XNR_RS23985 or XNR_RS27410 or XNR_RS21335 or XNR_RS24540 or XNR_RS27710.
- naphthalene 1,2-oxide + Reduced glutathione <-> (1R)-Glutathionyl-(2R)-hydroxy-1,2-dihydronaphthalene in the cytoplasm. (1R)-glutathionyl-(2R)-hydroxy-1,2-dihydronaphthalene glutathione-lyase (epoxide-forming), encoded by XNR_RS07385 or XNR_RS26330 or XNR_RS23985 or XNR_RS27410 or XNR_RS21335 or XNR_RS24540 or XNR_RS27710.
- naphthalene 1,2-oxide + Reduced glutathione <-> (1S)-Hydroxy-(2S)-glutathionyl-1,2-dihydronaphthalene in the cytoplasm. (1S)-hydroxy-(2S)-glutathionyl-1,2-dihydronaphthalene glutathione-lyase (epoxide-forming), encoded by XNR_RS07385 or XNR_RS26330 or XNR_RS23985 or XNR_RS27410 or XNR_RS21335 or XNR_RS24540 or XNR_RS27710.
- 8,9-dihydro-8-(S-glutathionyl)-9-hydroxyaflatoxin B1 <-> Reduced glutathione + aflatoxin B1 exo-8,9-epoxide in the cytoplasm. glutathione-S-transferase, encoded by XNR_RS07385 or XNR_RS26330 or XNR_RS23985 or XNR_RS27410 or XNR_RS21335 or XNR_RS24540 or XNR_RS27710.
- aflatoxin B1 exo-8,9-epoxide + H2O <-> aflatoxin B1 8,9-dihydrodiol in the cytoplasm. epoxide hydrolase, encoded by XNR_RS05460.
- 1-Nitronaphthalene-7,8-oxide + Reduced glutathione <-> 1-Nitro-7-hydroxy-8-glutathionyl-7,8-dihydronaphthalene in the cytoplasm. 1-nitro-7-hydroxy-8-glutathionyl-7,8-dihydronaphthalene glutathione-lyase (epoxide-forming), encoded by XNR_RS07385 or XNR_RS26330 or XNR_RS23985 or XNR_RS27410 or XNR_RS21335 or XNR_RS24540 or XNR_RS27710.
- 1-Nitronaphthalene-5,6-oxide + Reduced glutathione <-> 1-Nitro-5-glutathionyl-6-hydroxy-5,6-dihydronaphthalene in the cytoplasm. 1-nitro-5-glutathionyl-6-hydroxy-5,6-dihydronaphthalene glutathione-lyase (epoxide-forming), encoded by XNR_RS07385 or XNR_RS26330 or XNR_RS23985 or XNR_RS27410 or XNR_RS21335 or XNR_RS24540 or XNR_RS27710.
- 1-Nitronaphthalene-5,6-oxide + Reduced glutathione <-> 1-Nitro-5-hydroxy-6-glutathionyl-5,6-dihydronaphthalene in the cytoplasm. 1-nitro-5-hydroxy-6-glutathionyl-5,6-dihydronaphthalene glutathione-lyase (epoxide-forming), encoded by XNR_RS07385 or XNR_RS26330 or XNR_RS23985 or XNR_RS27410 or XNR_RS21335 or XNR_RS24540 or XNR_RS27710.
- 1-Nitronaphthalene-7,8-oxide + Reduced glutathione <-> 1-Nitro-7-glutathionyl-8-hydroxy-7,8-dihydronaphthalene in the cytoplasm. 1-nitro-7-glutathionyl-8-hydroxy-7,8-dihydronaphthalene glutathione-lyase (epoxide-forming), encoded by XNR_RS07385 or XNR_RS26330 or XNR_RS23985 or XNR_RS27410 or XNR_RS21335 or XNR_RS24540 or XNR_RS27710.
- S-(Formylmethyl)glutathione + H+ + bromide <-> 2-Bromoacetaldehyde + Reduced glutathione in the cytoplasm. 2-bromoacetaldehyde:glutathione S-(formylmethyl)transferase, encoded by XNR_RS07385 or XNR_RS26330 or XNR_RS23985 or XNR_RS27410 or XNR_RS21335 or XNR_RS24540 or XNR_RS27710.
- 7,8-dihydro-7-hydroxy-8S-glutathionylbenzo[a]pyrene + H2O <-> Benzo[a]pyrene-7,8-diol + Reduced glutathione in the cytoplasm. 7,8-dihydro-7-hydroxy-8-S-glutathionyl-benzo[a]pyrene hydrolase, encoded by XNR_RS07385 or XNR_RS26330 or XNR_RS23985 or XNR_RS27410 or XNR_RS21335 or XNR_RS24540 or XNR_RS27710.
- Benzo[a]pyrene-7,8-oxide + H2O <-> Benzo[a]pyrene-7,8-diol in the cytoplasm. benzo[a]pyrene-7,8-oxide hydrolase, encoded by XNR_RS05460.
- Reduced glutathione + (1R,2S)-naphthalene 1,2-oxide <-> (1R)-Hydroxy-(2R)-glutathionyl-1,2-dihydronaphthalene in the cytoplasm. (1R)-hydroxy-(2R)-glutathionyl-1,2-dihydronaphthalene glutathione-lyase (epoxide-forming), encoded by XNR_RS07385 or XNR_RS26330 or XNR_RS23985 or XNR_RS27410 or XNR_RS21335 or XNR_RS24540 or XNR_RS27710.
- Reduced glutathione + Bromobenzene-2,3-oxide <-> 2,3-Dihydro-2-S-glutathionyl-3-hydroxy bromobenzene in the cytoplasm. 2,3-dihydro-2-S-glutathionyl-3-hydroxy bromobenzene glutathione-lyase (epoxide-forming), encoded by XNR_RS07385 or XNR_RS26330 or XNR_RS23985 or XNR_RS27410 or XNR_RS21335 or XNR_RS24540 or XNR_RS27710.
- 2-(S-Glutathionyl)acetyl chloride + Chloride + H+ <-> Reduced glutathione + 1,1-Dichloroethylene epoxide in the cytoplasm. 1,1-dichloroethylene-epoxide:glutathione S-(chloroepoxyethyl)transferase [2-(S-glutathionyl)acetyl-chloride-forming], encoded by XNR_RS07385 or XNR_RS26330 or XNR_RS23985 or XNR_RS27410 or XNR_RS21335 or XNR_RS24540 or XNR_RS27710.
- H+ + Chloride + S-(2-Chloroacetyl)glutathione <-> Reduced glutathione + Chloroacetyl chloride in the cytoplasm. chloroacetyl-chloride:glutathione S-chloroacetyltransferase, encoded by XNR_RS07385 or XNR_RS26330 or XNR_RS23985 or XNR_RS27410 or XNR_RS21335 or XNR_RS24540 or XNR_RS27710.
- Reduced glutathione + 2,2-Dichloroacetaldehyde <-> S-(2,2-Dichloro-1-hydroxy)ethyl glutathione in the cytoplasm. S-(2,2-dichloro-1-hydroxy)ethyl-glutathione 2,2-dichloroacetaldehyde-lyase (glutathione-forming), encoded by XNR_RS07385 or XNR_RS26330 or XNR_RS23985 or XNR_RS27410 or XNR_RS21335 or XNR_RS24540 or XNR_RS27710.
- 2-(S-Glutathionyl)acetyl glutathione + Chloride + H+ <-> Reduced glutathione + 2-(S-Glutathionyl)acetyl chloride in the cytoplasm. 2-(S-glutathionyl)acetyl-chloride:glutathione 2-(S-glutathionyl)acetyltransferase, encoded by XNR_RS07385 or XNR_RS26330 or XNR_RS23985 or XNR_RS27410 or XNR_RS21335 or XNR_RS24540 or XNR_RS27710.
- H+ + 2 bromide + Glutathione episulfonium ion <-> 1,2-dibromoethane + Reduced glutathione in the cytoplasm. 1,2-dibromoethane:glutathione ethylenetransferase (episulfonium-forming), encoded by XNR_RS07385 or XNR_RS26330 or XNR_RS23985 or XNR_RS27410 or XNR_RS21335 or XNR_RS24540 or XNR_RS27710.
- Bromobenzene-3,4-oxide + Reduced glutathione <-> 3,4-Dihydro-3-hydroxy-4-S-glutathionyl bromobenzene in the cytoplasm. 3,4-dihydro-3-hydroxy-4-S-glutathionyl bromobenzene glutathione-lyase (epoxide-forming), encoded by XNR_RS07385 or XNR_RS26330 or XNR_RS23985 or XNR_RS27410 or XNR_RS21335 or XNR_RS24540 or XNR_RS27710.
- Reduced glutathione + Benzo[a]pyrene-4,5-oxide <-> 4,5-Dihydro-4-hydroxy-5-S-glutathionyl-benzo[a]pyrene in the cytoplasm. 4,5-dihydro-4-hydroxy-5-S-glutathionyl-benzo[a]pyrene glutathione-lyase (epoxide-forming), encoded by XNR_RS07385 or XNR_RS26330 or XNR_RS23985 or XNR_RS27410 or XNR_RS21335 or XNR_RS24540 or XNR_RS27710.
- Bromobenzene-3,4-oxide + H2O <-> Bromobenzene-3,4-dihydrodiol in the cytoplasm. bromobenzene-3,4-oxide hydrolase, encoded by XNR_RS05460.
- H2O + 7,12-Dimethylbenz[a]anthracene 5,6-oxide <-> trans-5,6-Dihydro-5,6-dihydroxy-7,12-dimethylbenz[a]anthracene in the cytoplasm. microsomal epoxide hydrolase, encoded by XNR_RS05460.
- 2,2,2-trichloroethanol + NAD+ + H2O <-> NADH + H+ + chloral hydrate in the cytoplasm. trichloroethanol:NAD+ oxidoreductase, encoded by XNR_RS12315 or XNR_RS28890.
- 1-Nitronaphthalene-5,6-oxide + H2O <-> 1-Nitro-5,6-dihydroxy-dihydronaphthalene in the cytoplasm. 1-nitronaphthalene-5,6-oxide hydrolase, encoded by XNR_RS05460.
- H2O + Bromobenzene-2,3-oxide <-> Bromobenzene-2,3-dihydrodiol in the cytoplasm. bromobenzene-2,3-oxide hydrolase, encoded by XNR_RS05460.
- 1a,11b-Dihydro-4,9-dimethylbenz[a]anthra[3,4-b]oxirene + H2O <-> trans-3,4-Dihydro-3,4-dihydroxy-7,12-dimethylbenz[a]anthracene in the cytoplasm. microsomal epoxide hydrolase, encoded by XNR_RS05460.
- H2O + (1R,2S)-naphthalene 1,2-oxide <-> 1,2-dihydronaphthalene-1,2-diol in the cytoplasm. (1R,2S)-naphthalene 1,2-oxide hydrolase, encoded by XNR_RS05460.
- naphthalene 1,2-oxide + H2O <-> 1,2-dihydronaphthalene-1,2-diol in the cytoplasm. (1S,2R)-naphthalene 1,2-oxide hydrolase, encoded by XNR_RS05460.

Genes: XNR_RS07385, XNR_RS26330, XNR_RS23985, XNR_RS27410, XNR_RS21335, XNR_RS24540, XNR_RS27710, XNR_RS05460, XNR_RS12315, XNR_RS28890